Lactobacillus brevis ATCC 14869 = DSM 20054 (Tjmoutinho/Lactobacillus): Fatty Acid Degradation
Organism: Levilactobacillus brevis ATCC 14869 = DSM 20054
3 reactions and 8 genes.
The model file names no subsystems; reactions are grouped by the subsystem or pathway that their identifiers have in BiGG, VMH, KEGG or MetaCyc, so a group may be only a fragment of its pathway.

- NAD + (S)-3-Hydroxybutyryl-CoA ⇌ NADH + H+ + Acetoacetyl-CoA in the cytosol. (S)-3-Hydroxybutanoyl-CoA:NAD+ oxidoreductase (EC 1.1.1.211, 1.1.1.35), encoded by 649758_._4_._peg_._2055 or 649758_._4_._peg_._2055.
- 2 Acetyl-CoA ⇌ CoA + Acetoacetyl-CoA in the cytosol. Acetyl-CoA:acetyl-CoA C-acetyltransferase (EC 2.3.1.9), encoded by 649758_._4_._peg_._1390 or 649758_._4_._peg_._1390.
- NAD + 1-Alcohol ⇌ NADH + H+ + RCHO in the cytosol. primary_alcohol:NAD+ oxidoreductase (EC 1.1.1.1, 1.1.1.71), encoded by 649758_._4_._peg_._1338 or 649758_._4_._peg_._1481 or 649758_._4_._peg_._1670 or 649758_._4_._peg_._1814 or 649758_._4_._peg_._483 or 649758_._4_._peg_._643.